AGORA2 Streptococcus agalactiae GB00543: Ubiquinone and other terpenoid-quinone biosynthesis
Organism: Streptococcus agalactiae GB00543
20 reactions and 2 genes.

1. Chorismate pyruvate lyase (CHRPL), EC 4.1.3.40
   chorismate -> 4-hydroxybenzoate + Pyruvate  (cytosol)
   MetaNetX MNXR1161

2. Hydroxybenzoate octaprenyltransferase (HBZOPT), EC 2.5.1.39
   4-hydroxybenzoate + all-trans-Octaprenyl diphosphate -> 3-Octaprenyl-4-hydroxybenzoate + Diphosphate  (cytosol)
   MetaNetX MNXR55621

3. Octaprenyl-hydroxybenzoate decarboxylase (OPHBDC), EC 4.1.1.-
   3-Octaprenyl-4-hydroxybenzoate + H+ -> 2-Octaprenylphenol + CO2  (cytosol)
   MetaNetX MNXR3978

4. 2-Octaprenylphenol hydroxylase (anaerobic) (OPHHX3)
   2-Octaprenylphenol + 2 ATP + 3 H2O + NAD+ -> 2-Octaprenyl-6-hydroxyphenol + 2 ADP + 3 H+ + NADH + 2 phosphate  (cytosol)
   MetaNetX MNXR3981

5. 2-octaprenyl-6-hydroxyphenol methylase (OHPHM), EC 2.1.1.222, 2.1.1.64
   2-Octaprenyl-6-hydroxyphenol + S-Adenosyl-L-methionine -> 2-Octaprenyl-6-methoxyphenol + S-Adenosyl-L-homocysteine + H+  (cytosol)
   MetaNetX MNXR3953

6. 2-octaprenyl-6-methoxyphenol hydroxylase (anaerobic) (OMPHHX3), EC 1.14.13.-
   2-Octaprenyl-6-methoxyphenol + 2 ATP + 3 H2O + NAD+ -> 2-Octaprenyl-6-methoxy-1,4-benzoquinol + 2 ADP + 3 H+ + NADH + 2 phosphate  (cytosol)

7. 2-Octaprenyl-6-methoxy-benzoquinol methylase (OMBZLM), EC 2.1.1.201
   2-Octaprenyl-6-methoxy-1,4-benzoquinol + S-Adenosyl-L-methionine -> 2-Octaprenyl-3-methyl-6-methoxy- 1,4-benzoquinol + S-Adenosyl-L-homocysteine + H+  (cytosol)
   MetaNetX MNXR69584

8. 2-Octaprenyl-3-methyl-6-methoxy-1,4-benzoquinol hydroxylase (anaerobic) (OMMBLHX3), EC 1.14.13.-
   2-Octaprenyl-3-methyl-6-methoxy- 1,4-benzoquinol + 2 ATP + 3 H2O + NAD+ -> 2-Octaprenyl-3-methyl-5-hydroxy-6-methoxy-1,4-benzoquinol + 2 ADP + 3 H+ + NADH + 2 phosphate  (cytosol)
   MetaNetX MNXR69587

9. 3-Dimethylubiquinonol 3-methyltransferase (DMQMT), EC 2.1.1.64
   2-Octaprenyl-3-methyl-5-hydroxy-6-methoxy-1,4-benzoquinol + S-Adenosyl-L-methionine -> S-Adenosyl-L-homocysteine + H+ + Ubiquinol-8  (cytosol)
   MetaNetX MNXR1632

10. S-adenosylmethione:2-demthylmenaquinone methyltransferase (menaquinone 7), reversed (AMMQT7rev), EC 2.1.1.163
   S-Adenosyl-L-homocysteine + H+ + Menaquinone 7 -> 2-Demethylmenaquinone 7 + S-Adenosyl-L-methionine  (cytosol)
   MetaNetX MNXR81103

11. 1,4-dihydroxy-2-naphthoate polyprenyltransferase (DHNAOT7), EC 2.5.1.74
   2-Demethylmenaquinone 7 + CO2 + NADH + Diphosphate -> 1,4-Dihydroxy-2-naphthoate + all-trans-Heptaprenyl diphosphate + NAD+  (cytosol)
   MetaNetX MNXR79883

12. 1,4-dihydroxy-2-naphthoate octaprenyltransferase (EC 2.5.1.74) (DHNAOPT)
   1,4-Dihydroxy-2-naphthoate + Phytyl diphosphate <-> CO2 + Demethylphylloquinone + H+ + Diphosphate  (cytosol)
   Genes: QOR44_RS08485
   MetaNetX MNXR74896

13. 1,4-dihydroxy-2-naphthoate octaprenyltransferase (DHNAOT)
   1,4-Dihydroxy-2-naphthoate + all-trans-Octaprenyl diphosphate -> 2-Demethylmenaquinone 8 + CO2 + H+ + Diphosphate  (cytosol)
   Genes: 1154917.3.850.peg

14. S-adenosylmethione:2-demthylmenaquinone methyltransferase (menaquinone 8) (AMMQT8)
   2-Demethylmenaquinone 8 + S-Adenosyl-L-methionine -> S-Adenosyl-L-homocysteine + H+ + Menaquinone 8  (cytosol)

15. 1,4-dihydroxy-2-naphthoate octaprenyltransferase (DHNAOT4), EC 2.5.1.74
   1,4-Dihydroxy-2-naphthoate + H+ + all-trans-Octaprenyl diphosphate -> 2-Demethylmenaquinol 8 + CO2 + Diphosphate  (cytosol)
   Genes: QOR44_RS08485
   MetaNetX MNXR55224

16. 2 succinyl 6 hydroxy 2 4 cyclohexadiene 1 carboxylate synthase (2S6HCC), EC 4.2.99.20, 2.2.1.9
   2-Oxoglutarate + H+ + Isochorismate <-> 2-Succinyl-6-hydroxy-2,4-cyclohexadiene-1-carboxylate + CO2 + Pyruvate  (cytosol)
   MetaNetX MNXR27537

17. O-succinylbenzoate-CoA synthase (SUCBZS), EC 4.2.1.-
   2-Succinyl-6-hydroxy-2,4-cyclohexadiene-1-carboxylate -> H2O + o-Succinylbenzoate  (cytosol)
   MetaNetX MNXR4945

18. o-succinylbenzoate-CoA ligase (SUCBZL), EC 6.2.1.26
   ATP + CoA + o-Succinylbenzoate -> AMP + Diphosphate + O-Succinylbenzoyl-CoA  (cytosol)
   MetaNetX MNXR4944

19. naphthoate synthase (NPHS), EC 4.1.3.36
   O-Succinylbenzoyl-CoA -> CoA + 1,4-Dihydroxy-2-naphthoate  (cytosol)
   MetaNetX MNXR3857

20. isochorismate synthase (ICHORS), EC 5.4.99.6
   chorismate <-> Isochorismate  (cytosol)
   MetaNetX MNXR3070

Genes: QOR44_RS08485, 1154917.3.850.peg